Alanine and Aspartate Metabolism in Bacillus subtilis subsp. subtilis str. 168
Subsystem of cl2-3a_transposed_filled_constrained (YahyaFarooqi/AntiGEM), a genome-scale metabolic model of Bacillus subtilis subsp. subtilis str. 168. It holds 4 reactions and 6 genes.
The model file names no subsystems; reactions are grouped by the subsystem or pathway that their identifiers have in BiGG, VMH, KEGG or MetaCyc, so a group may be only a fragment of its pathway.

- L-Alanine -> D-Alanine in the cytosol. Alanine racemase (EC 5.1.1.1), encoded by alrA.
- L-Glutamate + Pyruvate -> 2-Oxoglutarate + L-Alanine in the cytosol. L-alanine transaminase (EC 2.6.1.2), encoded by yugH.
- L-Aspartate + ATP + L-Glutamine + H2O -> AMP + L-Asparagine + L-Glutamate + H+ + Diphosphate in the cytosol. Asparagine synthase (glutamine-hydrolysing) (EC 6.3.5.4), encoded by asnB or asnO or asnH.
- L-Glutamate + Oxaloacetate -> 2-Oxoglutarate + L-Aspartate in the cytosol. Aspartate transaminase (EC 2.6.1.1), encoded by aspB.

Genes: alrA, yugH, asnB, asnO, asnH, aspB